Acarbose and validamycin biosynthesis - Alcanivorax sp. NBRC 101098
KEGG pathway aln00525
Organism: Alcanivorax sp. NBRC 101098 (Prokaryotes > Bacteria > other Gammaproteobacteria > Alcanivorax)
Derived from the reference map by orthology, which does not show that the pathway is active here.
Class: Metabolism > Biosynthesis of other secondary metabolites

Reactions:
- D-Glucose 1-phosphate => dTDP-glucose. dTTP + D-Glucose 1-phosphate <=> Diphosphate + dTDP-glucose (R02328, EC 2.7.7.24). Catalysed by glucose-1-phosphate thymidylyltransferase: AS19_09720.
- dTDP-glucose => dTDP-4-oxo-6-deoxy-D-glucose. dTDP-glucose <=> dTDP-4-oxo-6-deoxy-D-glucose + H2O (R06513, EC 4.2.1.46). Catalysed by dTDP-glucose 4,6-dehydratase: AS19_09700.
